# Phospholipid Biosynthesis CL(10:0/18:1(9Z)/10:0/18:1(9Z)) (SMP0561132)

Organism: Paenibacillus lactis 154
Category: Metabolite Pathway / Metabolic
Propagated by homology from SMP0001771

## Description
Phospholipids are membrane components in E. coli. The major phospholipids of E. coli are phosphatidylethanolamine, phosphatidylglycerol, and cardiolipin. All phospholipids contain sn-glycerol-3-phosphate esterified with fatty acids at the sn-1 and sn-2 positions. The reaction starts from a glycerone phosphate (dihydroxyacetone phosphate) produced in glycolysis. The glycerone phosphate is transformed into an sn-glycerol 3-phosphate (glycerol 3 phosphate) by NADPH-driven glycerol-3-phosphate dehydrogenase. sn-Glycerol 3-phosphate is transformed to a 1-acyl-sn-glycerol 3-phosphate (lysophosphatidic acid). This can be achieved by an sn-glycerol-3-phosphate acyltransferase that interacts either with a long-chain acyl-CoA or with an acyl-[acp]. The 1-acyl-sn-glycerol 3-phosphate is transformed into a 1,2-diacyl-sn-glycerol 3-phosphate (phosphatidic acid) through a 1-acylglycerol-3-phosphate O-acyltransferase. This compound is then converted into a CPD-diacylglycerol through a CTP phosphatidate cytididyltransferase. CPD-diacylglycerol can be transformed either into an L-1-phosphatidylserine or an L-1-phosphatidylglycerol-phosphate through a phosphatidylserine synthase or a phosphatidylglycerophosphate synthase, respectively. The L-1-phosphatidylserine transforms into L-1-phosphatidylethanolamine through a phosphatidylserine decarboxylase. On the other hand, L-1-phosphatidylglycerol-phosphate gets transformed into an L-1-phosphatidyl-glycerol through a phosphatidylglycerophosphatase. These 2 products combine to produce a cardiolipin and an ethanolamine. The L-1 phosphatidyl-glycerol can also interact with cardiolipin synthase resulting in a glycerol and a cardiolipin.